BPE_RA9 (Devlin-Moyer/macaw): norspermidine biosynthesis
Organism: an organism or community that the file does not name
4 reactions and 4 genes.

1. carboxynorspermidine dehydrogenase (RXN-11565), EC 1.5.1.43
   propane-1,3-diamine + L-aspartate-semialdehyde + NADPH + H+ => carboxynorspermidine + NADP+ + H2O  (system)
   Genes: BP0732

2. carboxynorspermidine decarboxylase (RXN-9380), EC 4.1.1.96
   carboxynorspermidine + H+ => CO2 + norspermidine  (system)
   Genes: BP0731

3. aspartate semialdehyde dehydrogenase;aspartate-semialdehyde dehydrogenase;aspartate-beta-semialdehyde dehydrogenase (ASPARTATE-SEMIALDEHYDE-DEHYDROGENASE-RXN), EC 1.2.1.11
   L-aspartate-semialdehyde + NADP+ + phosphate <=> L-aspartyl-4-phosphate + NADPH + H+  (system)
   Genes: BP1484

4. aspartate kinase;aspartokinase (ASPARTATEKIN-RXN), EC 2.7.2.4
   ATP + L-aspartate <=> ADP + L-aspartyl-4-phosphate  (system)
   Genes: BP1913

Genes: BP0732, BP1484, BP0731, BP1913